Pathway: Fatty acid metabolism - Paenibacillus sp. FSL R7-0273
KEGG pathway paea01212
Organism: Paenibacillus sp. FSL R7-0273 (Prokaryotes > Bacteria > Bacilli > Paenibacillus)
Genes are placed on KEGG's reference pathway by orthology. The organism may not use every step.
Class: Pathway map

Fatty acid biosynthesis, elongation (module M00083, complete in this genome):
(1) Acetyl-[acyl-carrier protein] + Malonyl-[acyl-carrier protein] => Acetoacetyl-[acp]. Acetyl-[acyl-carrier protein] + Malonyl-[acyl-carrier protein] <=> Acetoacetyl-[acp] + CO2 + Acyl-carrier protein (R04355, EC 2.3.1.179). Catalysed by 3-oxoacyl-[acyl-carrier-protein] synthase II: R70723_14155, R70723_14815, R70723_17105, R70723_18635, R70723_25545.
(2) Acetoacetyl-[acp] => (3R)-3-Hydroxybutanoyl-[acyl-carrier protein]. (3R)-3-Hydroxybutanoyl-[acyl-carrier protein] + NADP+ <=> Acetoacetyl-[acp] + NADPH + H+ (R04533, EC 1.1.1.100). Catalysed by 3-oxoacyl-[acyl-carrier protein] reductase: R70723_13095, R70723_14805, R70723_19265, R70723_25705, R70723_31530.
(3) (3R)-3-Hydroxybutanoyl-[acyl-carrier protein] => But-2-enoyl-[acyl-carrier protein]. (3R)-3-Hydroxybutanoyl-[acyl-carrier protein] <=> But-2-enoyl-[acyl-carrier protein] + H2O (R04428, EC 4.2.1.59). Catalysed by 3-hydroxyacyl-[acyl-carrier-protein] dehydratase: R70723_30510.
(4) But-2-enoyl-[acyl-carrier protein] => Butyryl-[acp]. Butyryl-[acp] + NAD+ <=> But-2-enoyl-[acyl-carrier protein] + NADH + H+ (R04429, EC 1.3.1.9). Catalysed by enoyl-[acyl-carrier protein] reductase / trans-2-enoyl-CoA reductase (NAD+): R70723_14140, R70723_25595.
(5) Butyryl-[acp] + Malonyl-[acyl-carrier protein] => 3-Oxohexanoyl-[acp]. Butyryl-[acp] + Malonyl-[acyl-carrier protein] <=> 3-Oxohexanoyl-[acp] + CO2 + Acyl-carrier protein (R04952, EC 2.3.1.179). Catalysed by 3-oxoacyl-[acyl-carrier-protein] synthase II: R70723_14155, R70723_14815, R70723_17105, R70723_18635, R70723_25545.
(6) 3-Oxohexanoyl-[acp] => (3R)-3-Hydroxyhexanoyl-[acyl-carrier protein]. (3R)-3-Hydroxyhexanoyl-[acyl-carrier protein] + NADP+ <=> 3-Oxohexanoyl-[acp] + NADPH + H+ (R04953, EC 1.1.1.100). Catalysed by 3-oxoacyl-[acyl-carrier protein] reductase: R70723_13095, R70723_14805, R70723_19265, R70723_25705, R70723_31530.
(7) (3R)-3-Hydroxyhexanoyl-[acyl-carrier protein] => trans-Hex-2-enoyl-[acp]. (3R)-3-Hydroxyhexanoyl-[acyl-carrier protein] <=> trans-Hex-2-enoyl-[acp] + H2O (R04954, EC 4.2.1.59). Catalysed by 3-hydroxyacyl-[acyl-carrier-protein] dehydratase: R70723_30510.
(8) trans-Hex-2-enoyl-[acp] => Hexanoyl-[acp]. Hexanoyl-[acp] + NAD+ <=> trans-Hex-2-enoyl-[acp] + NADH + H+ (R04955, EC 1.3.1.9). Catalysed by enoyl-[acyl-carrier protein] reductase / trans-2-enoyl-CoA reductase (NAD+): R70723_14140, R70723_25595.
(9) Hexanoyl-[acp] + Malonyl-[acyl-carrier protein] => 3-Oxooctanoyl-[acp]. Hexanoyl-[acp] + Malonyl-[acyl-carrier protein] <=> 3-Oxooctanoyl-[acp] + CO2 + Acyl-carrier protein (R04957, EC 2.3.1.179). Catalysed by 3-oxoacyl-[acyl-carrier-protein] synthase II: R70723_14155, R70723_14815, R70723_17105, R70723_18635, R70723_25545.
(10) 3-Oxooctanoyl-[acp] => (3R)-3-Hydroxyoctanoyl-[acyl-carrier protein]. (3R)-3-Hydroxyoctanoyl-[acyl-carrier protein] + NADP+ <=> 3-Oxooctanoyl-[acp] + NADPH + H+ (R04536, EC 1.1.1.100). Catalysed by 3-oxoacyl-[acyl-carrier protein] reductase: R70723_13095, R70723_14805, R70723_19265, R70723_25705, R70723_31530.
(11) (3R)-3-Hydroxyoctanoyl-[acyl-carrier protein] => trans-Oct-2-enoyl-[acp]. (3R)-3-Hydroxyoctanoyl-[acyl-carrier protein] <=> trans-Oct-2-enoyl-[acp] + H2O (R04537, EC 4.2.1.59). Catalysed by 3-hydroxyacyl-[acyl-carrier-protein] dehydratase: R70723_30510.
(12) trans-Oct-2-enoyl-[acp] => Octanoyl-[acp]. Octanoyl-[acp] + NAD+ <=> trans-Oct-2-enoyl-[acp] + NADH + H+ (R04958, EC 1.3.1.9). Catalysed by enoyl-[acyl-carrier protein] reductase / trans-2-enoyl-CoA reductase (NAD+): R70723_14140, R70723_25595.
(13) Octanoyl-[acp] + Malonyl-[acyl-carrier protein] => 3-Oxodecanoyl-[acp]. Octanoyl-[acp] + Malonyl-[acyl-carrier protein] <=> 3-Oxodecanoyl-[acp] + CO2 + Acyl-carrier protein (R04960, EC 2.3.1.179). Catalysed by 3-oxoacyl-[acyl-carrier-protein] synthase II: R70723_14155, R70723_14815, R70723_17105, R70723_18635, R70723_25545.
(14) 3-Oxodecanoyl-[acp] => (3R)-3-Hydroxydecanoyl-[acyl-carrier protein]. (3R)-3-Hydroxydecanoyl-[acyl-carrier protein] + NADP+ <=> 3-Oxodecanoyl-[acp] + NADPH (R04534, EC 1.1.1.100). Catalysed by 3-oxoacyl-[acyl-carrier protein] reductase: R70723_13095, R70723_14805, R70723_19265, R70723_25705, R70723_31530.
(15) (3R)-3-Hydroxydecanoyl-[acyl-carrier protein] => trans-Dec-2-enoyl-[acp]. (3R)-3-Hydroxydecanoyl-[acyl-carrier protein] <=> trans-Dec-2-enoyl-[acp] + H2O (R04535, EC 4.2.1.59). Catalysed by 3-hydroxyacyl-[acyl-carrier-protein] dehydratase: R70723_30510.
(16) trans-Dec-2-enoyl-[acp] => Decanoyl-[acp]. Decanoyl-[acp] + NAD+ <=> trans-Dec-2-enoyl-[acp] + NADH + H+ (R04961, EC 1.3.1.9). Catalysed by enoyl-[acyl-carrier protein] reductase / trans-2-enoyl-CoA reductase (NAD+): R70723_14140, R70723_25595.
(17) Decanoyl-[acp] + Malonyl-[acyl-carrier protein] => 3-Oxododecanoyl-[acp]. Decanoyl-[acp] + Malonyl-[acyl-carrier protein] <=> 3-Oxododecanoyl-[acp] + CO2 + Acyl-carrier protein (R04963, EC 2.3.1.179). Catalysed by 3-oxoacyl-[acyl-carrier-protein] synthase II: R70723_14155, R70723_14815, R70723_17105, R70723_18635, R70723_25545.
(18) 3-Oxododecanoyl-[acp] => (3R)-3-Hydroxydodecanoyl-[acyl-carrier protein]. (3R)-3-Hydroxydodecanoyl-[acyl-carrier protein] + NADP+ <=> 3-Oxododecanoyl-[acp] + NADPH + H+ (R04964, EC 1.1.1.100). Catalysed by 3-oxoacyl-[acyl-carrier protein] reductase: R70723_13095, R70723_14805, R70723_19265, R70723_25705, R70723_31530.
(19) (3R)-3-Hydroxydodecanoyl-[acyl-carrier protein] => trans-Dodec-2-enoyl-[acp]. (3R)-3-Hydroxydodecanoyl-[acyl-carrier protein] <=> trans-Dodec-2-enoyl-[acp] + H2O (R04965, EC 4.2.1.59). Catalysed by 3-hydroxyacyl-[acyl-carrier-protein] dehydratase: R70723_30510.
(20) trans-Dodec-2-enoyl-[acp] => Dodecanoyl-[acyl-carrier protein]. Dodecanoyl-[acyl-carrier protein] + NAD+ <=> trans-Dodec-2-enoyl-[acp] + NADH + H+ (R04724, EC 1.3.1.9). Catalysed by enoyl-[acyl-carrier protein] reductase / trans-2-enoyl-CoA reductase (NAD+): R70723_14140, R70723_25595.
(21) Dodecanoyl-[acyl-carrier protein] + Malonyl-[acyl-carrier protein] => 3-Oxotetradecanoyl-[acp]. Dodecanoyl-[acyl-carrier protein] + Malonyl-[acyl-carrier protein] <=> 3-Oxotetradecanoyl-[acp] + CO2 + Acyl-carrier protein (R04726, EC 2.3.1.179). Catalysed by 3-oxoacyl-[acyl-carrier-protein] synthase II: R70723_14155, R70723_14815, R70723_17105, R70723_18635, R70723_25545.
(22) 3-Oxotetradecanoyl-[acp] => (3R)-3-Hydroxytetradecanoyl-[acyl-carrier protein]. (3R)-3-Hydroxytetradecanoyl-[acyl-carrier protein] + NADP+ <=> 3-Oxotetradecanoyl-[acp] + NADPH + H+ (R04566, EC 1.1.1.100). Catalysed by 3-oxoacyl-[acyl-carrier protein] reductase: R70723_13095, R70723_14805, R70723_19265, R70723_25705, R70723_31530.
(23) (3R)-3-Hydroxytetradecanoyl-[acyl-carrier protein] => trans-Tetradec-2-enoyl-[acp]. (3R)-3-Hydroxytetradecanoyl-[acyl-carrier protein] <=> trans-Tetradec-2-enoyl-[acp] + H2O (R04568, EC 4.2.1.59). Catalysed by 3-hydroxyacyl-[acyl-carrier-protein] dehydratase: R70723_30510.
(24) trans-Tetradec-2-enoyl-[acp] => Tetradecanoyl-[acp]. Tetradecanoyl-[acp] + NAD+ <=> trans-Tetradec-2-enoyl-[acp] + NADH + H+ (R04966, EC 1.3.1.9). Catalysed by enoyl-[acyl-carrier protein] reductase / trans-2-enoyl-CoA reductase (NAD+): R70723_14140, R70723_25595.
(25) Tetradecanoyl-[acp] + Malonyl-[acyl-carrier protein] => 3-Oxohexadecanoyl-[acp]. Tetradecanoyl-[acp] + Malonyl-[acyl-carrier protein] <=> 3-Oxohexadecanoyl-[acp] + CO2 + Acyl-carrier protein (R04968, EC 2.3.1.179). Catalysed by 3-oxoacyl-[acyl-carrier-protein] synthase II: R70723_14155, R70723_14815, R70723_17105, R70723_18635, R70723_25545.
(26) 3-Oxohexadecanoyl-[acp] => (3R)-3-Hydroxypalmitoyl-[acyl-carrier protein]. (3R)-3-Hydroxypalmitoyl-[acyl-carrier protein] + NADP+ <=> 3-Oxohexadecanoyl-[acp] + NADPH + H+ (R04543, EC 1.1.1.100). Catalysed by 3-oxoacyl-[acyl-carrier protein] reductase: R70723_13095, R70723_14805, R70723_19265, R70723_25705, R70723_31530.
(27) (3R)-3-Hydroxypalmitoyl-[acyl-carrier protein] => trans-Hexadec-2-enoyl-[acp]. (3R)-3-Hydroxypalmitoyl-[acyl-carrier protein] <=> trans-Hexadec-2-enoyl-[acp] + H2O (R04544, EC 4.2.1.59). Catalysed by 3-hydroxyacyl-[acyl-carrier-protein] dehydratase: R70723_30510.
(28) trans-Hexadec-2-enoyl-[acp] => Hexadecanoyl-[acp]. Hexadecanoyl-[acp] + NAD+ <=> trans-Hexadec-2-enoyl-[acp] + NADH + H+ (R04969, EC 1.3.1.9). Catalysed by enoyl-[acyl-carrier protein] reductase / trans-2-enoyl-CoA reductase (NAD+): R70723_14140, R70723_25595.

Fatty acid biosynthesis, initiation (module M00082, complete in this genome):
(1) Acetyl-CoA => Malonyl-CoA. ATP + Acetyl-CoA + HCO3- <=> ADP + Orthophosphate + Malonyl-CoA (R00742, EC 6.4.1.2). Catalysed by acetyl-CoA carboxylase, biotin carboxylase subunit: R70723_22270; acetyl-CoA carboxylase carboxyl transferase subunit alpha: R70723_10540; acetyl-CoA carboxylase carboxyl transferase subunit beta: R70723_10535; acetyl-CoA carboxylase biotin carboxyl carrier protein: R70723_22275.
(2) Malonyl-CoA => Malonyl-[acyl-carrier protein]. Malonyl-CoA + Acyl-carrier protein <=> CoA + Malonyl-[acyl-carrier protein] (R01626, EC 2.3.1.39). Catalysed by [acyl-carrier-protein] S-malonyltransferase: R70723_14800.
(3) From the substrate of step 1: Acetyl-CoA => Acetyl-[acyl-carrier protein]. Reaction R01624. No gene is listed for this step.
(4) Acetyl-[acyl-carrier protein] + Malonyl-[acyl-carrier protein] => Acetoacetyl-[acp]. Reaction R04355 (R70723_14155, R70723_14815, R70723_17105, R70723_18635, R70723_25545), as in step 1 of module M00083.
  Alternative to steps 3-4: Acetyl-CoA + Malonyl-[acyl-carrier protein] => Acetoacetyl-[acp]. Acetyl-CoA + Malonyl-[acyl-carrier protein] <=> Acetoacetyl-[acp] + CoA + CO2 (R10707, EC 2.3.1.180). Catalysed by 3-oxoacyl-[acyl-carrier-protein] synthase III: R70723_14290, R70723_14795, R70723_17195, R70723_27545, R70723_28760.

Further reactions:
  Hexadecanoic acid => Palmitoyl-CoA. ATP + Hexadecanoic acid + CoA <=> AMP + Palmitoyl-CoA + Diphosphate (R01280, EC 6.2.1.3). Catalysed by long-chain-fatty-acid---CoA ligase: R70723_12480.
  Hexadecanoyl-[acp] => 3-Oxostearoyl-[acp]. Hexadecanoyl-[acp] + Malonyl-[acyl-carrier protein] <=> 3-Oxostearoyl-[acp] + Acyl-carrier protein + CO2 (R07762, EC 2.3.1.179). Catalysed by 3-oxoacyl-[acyl-carrier-protein] synthase II: R70723_14155, R70723_14815, R70723_17105, R70723_18635, R70723_25545.
  3-Oxostearoyl-[acp] => (3R)-3-Hydroxyoctadecanoyl-[acyl-carrier protein]. 3-Oxostearoyl-[acp] + NADPH + H+ <=> (3R)-3-Hydroxyoctadecanoyl-[acyl-carrier protein] + NADP+ (R07763, EC 1.1.1.100). Catalysed by 3-oxoacyl-[acyl-carrier protein] reductase: R70723_13095, R70723_14805, R70723_19265, R70723_25705, R70723_31530.
  (3R)-3-Hydroxyoctadecanoyl-[acyl-carrier protein] => (2E)-Octadecenoyl-[acp]. (3R)-3-Hydroxyoctadecanoyl-[acyl-carrier protein] <=> (2E)-Octadecenoyl-[acp] + H2O (R07764, EC 2.3.1.-, 4.2.1.-). Catalysed by 3-hydroxyacyl-[acyl-carrier-protein] dehydratase: R70723_30510.

Modules complete in this genome:
  beta-Oxidation, acyl-CoA synthesis (M00086)
  Fatty acid biosynthesis, initiation (M00082)
  Fatty acid biosynthesis, elongation (M00083)
